AGORA2 Streptococcus agalactiae SS1014: genome-scale metabolic model of Streptococcus agalactiae SS1014 (version 2.01)
AGORA2 reconstructs the metabolism of human-associated microbes: drafts from KBase/ModelSEED refined with the DEMETER pipeline (Heinken et al. 2023, PMID 36658342).

The model has 2191 reactions, 1974 metabolites and 884 genes. Metabolites by compartment: cytosol 1505, extracellular space 469.

Subsystems (reactions, genes):
- Exchange/demand reaction: 482, 117
- Transport, extracellular: 473, 135
- Drug metabolism: 174, 3
- Glycerophospholipid metabolism: 121, 40
- Fatty acid synthesis: 120, 8
- Nucleotide interconversion: 70, 52
- Cell wall biosynthesis: 61, 36
- Glycolysis/gluconeogenesis: 34, 49
- Folate metabolism: 29, 28
- Xenobiotics metabolism: 24, 21
- Methionine and cysteine metabolism: 23, 29
- Pyruvate metabolism: 23, 38
- Pyrimidine synthesis: 22, 19
- Ubiquinone and other terpenoid-quinone biosynthesis: 20, 4
- Starch and sucrose metabolism: 19, 12
- Aminosugar metabolism: 18, 25
- Peptide metabolism: 18, 2
- Arginine and proline metabolism: 17, 27
- Fructose and mannose metabolism: 17, 24
- Glycine, serine, alanine, and threonine metabolism: 17, 18
- Pentose phosphate pathway: 17, 29
- Flavonoid, isoflavonoid, and polyphenol metabolism: 16, 12
- Pentose and glucuronate interconversions: 15, 18
- Purine catabolism: 14, 16
- NAD metabolism: 14, 16
- Vitamin B2 metabolism: 13, 15
- Histidine metabolism: 13, 5
- Reactions with no subsystem: 13, 16
- Valine, leucine, and isoleucine metabolism: 12, 6
- Phenylalanine metabolism: 12, 13
- Pyrimidine catabolism: 11, 13
- Fatty acid oxidation: 11, 11
- Purine synthesis: 11, 10
- CoA synthesis: 10, 10
- Propanoate metabolism: 10, 18
- Thiamine metabolism: 10, 17
- Vitamin B12 metabolism: 9, 0
- Terpenoid backbone biosynthesis: 9, 6
- Miscellaneous: 9, 12
- Alanine and aspartate metabolism: 8, 8
- Galactose metabolism: 8, 14
- Vitamin B6 metabolism: 7, 6
- Beta-alanine metabolism: 7, 11
- Heme synthesis: 7, 1
- Squalene and cholesterol synthesis: 7, 12
- Tryptophan metabolism: 6, 6
- Glyoxylate and dicarboxylate metabolism: 6, 10
- Inositol phosphate metabolism: 6, 5
- Plant polysaccharide degradation: 5, 4
- Lysine metabolism: 5, 4
- Butanoate metabolism: 5, 10
- Sulfur metabolism: 5, 10
- Glutamate metabolism: 5, 5
- Glutathione metabolism: 5, 6
- Urea cycle: 5, 6
- Nucleotide salvage pathway: 4, 8
- Nucleotide sugar metabolism: 4, 9
- Tetrahydrobiopterin metabolism: 4, 4
- Cholesterol metabolism: 4, 3
- O-glycan degradation: 4, 1
- Vitamin A metabolism: 4, 6
- Tyrosine metabolism: 3, 9
- Bile acid metabolism: 3, 6
- Geraniol degradation: 3, 5
- Fatty acid biosynthesis: 3, 1
- Benzoate degradation: 2, 5
- Zeatin biosynthesis: 2, 2
- Toluene degradation: 2, 2
- Aminobenzoate degradation: 2, 2
- N-glycan degradation: 2, 1
- Ascorbate and aldarate metabolism: 2, 4
- Biotin metabolism: 2, 5
- Atrazine degradation: 2, 4
- C5-branched dibasic acid metabolism: 2, 4
- tRNA Charging: 2, 1
- Bile acid synthesis: 2, 4
- Lipopolysaccharide biosynthesis: 2, 3
- Histone phosphorylation: 2, 4
- Limonene and pinene degradation: 2, 2
- Unassigned: 2, 6
- Selenoamino acid metabolism: 2, 4
- Taurine and hypotaurine metabolism: 2, 5
- Others: 2, 5
- Carbon fixation pathways in prokaryotes: 1, 1
- Steroid metabolism: 1, 1
- Sphingolipid metabolism: 1, 1
- Biosynthesis of siderophore group nonribosomal peptides: 1, 3
- Primary amine metabolism: 1, 3
- Citric acid cycle: 1, 2
- Cyanoamino acid metabolism: 1, 1
- Oxidative phosphorylation: 1, 2
- Lipoate metabolism: 1, 2
- ROS detoxification: 1, 1
- CoA catabolism: 1, 1